SRR9205575.asm1 (Gibbons-Lab/2021_microbiome_course_data): Glutamate metabolism
Organism: an organism or community that the file does not name
8 reactions and 15 genes.
The model file names no subsystems; reactions are grouped by the subsystem or pathway that their identifiers have in BiGG, VMH, KEGG or MetaCyc, so a group may be only a fragment of its pathway.

- L-Glutamine + H2O → L-Glutamate + Ammonium in the periplasm. Glutaminase (EC 1.4.1.13, 1.4.7.1, 3.5.1.2, 3.5.1.38, 4.3.3.6, 6.3.4.2, 6.3.5.2, 6.3.5.4, 6.3.5.5), encoded by k141_52_48 or k141_89_9.
- ATP + L-Glutamate + Ammonium → ADP + L-Glutamine + H+ + Phosphate in the cytosol. Glutamine synthetase (EC 6.3.1.2), encoded by k141_68_269.
- L-Glutamine + H2O → L-Glutamate + Ammonium in the cytosol. Glutaminase (EC 1.4.1.13, 1.4.7.1, 3.5.1.2, 3.5.1.38, 4.3.3.6, 6.3.4.2, 6.3.5.2, 6.3.5.4, 6.3.5.5), encoded by k141_52_54 or k141_52_74 or k141_52_75 or k141_57_16 or k141_71_21 or k141_89_9 or k141_95_45.
- L-Glutamate + H+ → 4-Aminobutanoate + CO2 in the cytosol. Glutamate Decarboxylase (EC 4.1.1.15), encoded by k141_57_17 or k141_92_347.
- L-Glutamate + H2O + NAD+ ⇌ 2-Oxoglutarate + H+ + NADH + Ammonium in the cytosol. Glutamate dehydrogenase  NAD (EC 1.4.1.2, 1.4.1.3, 1.4.1.4), encoded by k141_87_12.
- L-Glutamate + H2O + NADP+ ⇌ 2-Oxoglutarate + H+ + NADPH + Ammonium in the cytosol. Glutamate dehydrogenase (NADP) (EC 1.4.1.13, 1.4.1.3, 1.4.1.4), encoded by k141_87_12 or (k141_52_72 and k141_95_45).
- 2-Oxoglutarate + L-Glutamine + H+ + NADH → 2 L-Glutamate + NAD+ in the cytosol. Glutamate synthase  NADH2 (EC 1.4.1.14), encoded by k141_52_72 or k141_63_100 or k141_95_45 or (k141_52_71 and k141_52_72).
- 2-Oxoglutarate + L-Glutamine + H+ + NADPH → 2 L-Glutamate + NADP+ in the cytosol. Glutamate synthase (NADPH) (EC 1.4.1.13), encoded by k141_52_72 or k141_63_100 or k141_95_45 or (k141_52_71 and k141_52_72) or (k141_52_72 and k141_95_45).